A KEGG organism pathway
Organism: Streptococcus ratti (Prokaryotes > Bacteria > Bacilli > Streptococcus)
Genes are placed on KEGG's reference pathway by orthology. The organism may not use every step.

## Reaction sequence 1
(1) Pyruvate => (S)-2-Acetolactate. (S)-2-Acetolactate + CO2 <=> 2 Pyruvate (R00226, EC 2.2.1.6). Catalysed by acetolactate synthase I/II/III large subunit: FY406_03845, alsS (FY406_10035); acetolactate synthase I/III small subunit: ilvN (FY406_03850).
(2) (S)-2-Acetolactate <=> 3-Hydroxy-3-methyl-2-oxobutanoic acid (R05071, EC 1.1.1.86). Catalysed by ketol-acid reductoisomerase: ilvC (FY406_03855).
(3) 3-Hydroxy-3-methyl-2-oxobutanoic acid => (R)-2,3-Dihydroxy-3-methylbutanoate. (R)-2,3-Dihydroxy-3-methylbutanoate + NADP+ <=> 3-Hydroxy-3-methyl-2-oxobutanoic acid + NADPH + H+ (R04440, EC 1.1.1.86). Catalysed by ketol-acid reductoisomerase: ilvC.
- Alternative to steps 2-3: (S)-2-Acetolactate => (R)-2,3-Dihydroxy-3-methylbutanoate. (R)-2,3-Dihydroxy-3-methylbutanoate + NADP+ <=> (S)-2-Acetolactate + NADPH + H+ (R04439, EC 1.1.1.86). Catalysed by ketol-acid reductoisomerase: ilvC.
(4) (R)-2,3-Dihydroxy-3-methylbutanoate => 3-Methyl-2-oxobutanoic acid. (R)-2,3-Dihydroxy-3-methylbutanoate <=> 3-Methyl-2-oxobutanoic acid + H2O (R04441, EC 4.2.1.9). Catalysed by dihydroxy-acid dehydratase: ilvD (FY406_02620).
(5) 3-Methyl-2-oxobutanoic acid <=> L-Valine. L-Valine + 2-Oxoglutarate <=> 3-Methyl-2-oxobutanoic acid + L-Glutamate (R01214, EC 2.6.1.42). Catalysed by branched-chain amino acid aminotransferase: FY406_09495.
(6) New starting compound: 2-Oxobutanoate => (S)-2-Aceto-2-hydroxybutanoate. Pyruvate + 2-Oxobutanoate <=> (S)-2-Aceto-2-hydroxybutanoate + CO2 (R08648, EC 2.2.1.6). Catalysed by acetolactate synthase I/II/III large subunit: FY406_03845, alsS; acetolactate synthase I/III small subunit: ilvN.
(7) (S)-2-Aceto-2-hydroxybutanoate <=> (R)-3-Hydroxy-3-methyl-2-oxopentanoate (R05069, EC 1.1.1.86). Catalysed by ketol-acid reductoisomerase: ilvC.
(8) (R)-3-Hydroxy-3-methyl-2-oxopentanoate => (R)-2,3-Dihydroxy-3-methylpentanoate. (R)-2,3-Dihydroxy-3-methylpentanoate + NADP+ <=> (R)-3-Hydroxy-3-methyl-2-oxopentanoate + NADPH + H+ (R05068, EC 1.1.1.86). Catalysed by ketol-acid reductoisomerase: ilvC.
(9) (R)-2,3-Dihydroxy-3-methylpentanoate => (S)-3-Methyl-2-oxopentanoic acid. (R)-2,3-Dihydroxy-3-methylpentanoate <=> (S)-3-Methyl-2-oxopentanoic acid + H2O (R05070, EC 4.2.1.9). Catalysed by dihydroxy-acid dehydratase: ilvD.
(10) (S)-3-Methyl-2-oxopentanoic acid <=> L-Isoleucine. L-Isoleucine + 2-Oxoglutarate <=> (S)-3-Methyl-2-oxopentanoic acid + L-Glutamate (R02199, EC 2.6.1.42). Catalysed by branched-chain amino acid aminotransferase: FY406_09495.

## Reaction sequence 2 (genes listed for only part of it)
(1) L-Aspartate => 4-Phospho-L-aspartate. ATP + L-Aspartate <=> ADP + 4-Phospho-L-aspartate (R00480, EC 2.7.2.4). Catalysed by aspartate kinase: FY406_05795.
(2) 4-Phospho-L-aspartate => L-Aspartate 4-semialdehyde. L-Aspartate 4-semialdehyde + Orthophosphate + NADP+ <=> 4-Phospho-L-aspartate + NADPH + H+ (R02291, EC 1.2.1.11). Catalysed by aspartate-semialdehyde dehydrogenase: FY406_08870.
(3) L-Aspartate 4-semialdehyde => L-Homoserine. L-Homoserine + NAD+ <=> L-Aspartate 4-semialdehyde + NADH + H+ (R01773, EC 1.1.1.3). Catalysed by homoserine dehydrogenase: FY406_08530. Alternatively: L-Homoserine + NADP+ <=> L-Aspartate 4-semialdehyde + NADPH + H+ (R01775, EC 1.1.1.3). Catalysed by homoserine dehydrogenase: FY406_08530.
(4) L-Homoserine => O-Succinyl-L-homoserine. Succinyl-CoA + L-Homoserine <=> CoA + O-Succinyl-L-homoserine (R01777, EC 2.3.1.46). Catalysed by homoserine O-succinyltransferase/O-acetyltransferase: FY406_10110.
(5) O-Succinyl-L-homoserine => L-Cystathionine. O-Succinyl-L-homoserine + L-Cysteine <=> L-Cystathionine + Succinate (R03260, EC 2.5.1.48). Catalysed by cystathionine gamma-synthase: FY406_06135.
(6) From the product of step 3: L-Homoserine => O-Phospho-L-homoserine. ATP + L-Homoserine <=> ADP + O-Phospho-L-homoserine (R01771, EC 2.7.1.39). Catalysed by homoserine kinase: FY406_08535.
(7) O-Phospho-L-homoserine => L-Cystathionine. Reaction R13363. No gene is listed for this step.
(8) L-Cystathionine => L-Homocysteine. L-Cystathionine + H2O <=> L-Homocysteine + Ammonia + Pyruvate (R01286, EC 4.4.1.13). Catalysed by cysteine-S-conjugate beta-lyase: FY406_06140.
(9) L-Homocysteine => L-Methionine. 5-Methyltetrahydrofolate + L-Homocysteine <=> Tetrahydrofolate + L-Methionine (R00946, EC 2.1.1.13). Catalysed by methionine synthase / methylenetetrahydrofolate reductase (NADH): FY406_08145. Alternatively: 5-Methyltetrahydropteroyltri-L-glutamate + L-Homocysteine <=> Tetrahydropteroyltri-L-glutamate + L-Methionine (R04405, EC 2.1.1.14). Catalysed by 5-methyltetrahydropteroyltriglutamate--homocysteine methyltransferase: metE (FY406_08140).

## Reaction sequence 3
(1) 5-Phospho-alpha-D-ribose 1-diphosphate => 1-(5-Phospho-D-ribosyl)-ATP. 1-(5-Phospho-D-ribosyl)-ATP + Diphosphate <=> ATP + 5-Phospho-alpha-D-ribose 1-diphosphate (R01071, EC 2.4.2.17). Catalysed by ATP phosphoribosyltransferase: FY406_07315; ATP phosphoribosyltransferase regulatory subunit: FY406_07310.
(2) 1-(5-Phospho-D-ribosyl)-ATP => Phosphoribosyl-AMP. 1-(5-Phospho-D-ribosyl)-ATP + H2O <=> Phosphoribosyl-AMP + Diphosphate (R04035, EC 3.6.1.31). Catalysed by phosphoribosyl-ATP pyrophosphohydrolase: hisE (FY406_07355).
(3) Phosphoribosyl-AMP => 5-(5-Phospho-D-ribosylaminoformimino)-1-(5-phosphoribosyl)-imidazole-4-carboxamide. Phosphoribosyl-AMP + H2O <=> 5-(5-Phospho-D-ribosylaminoformimino)-1-(5-phosphoribosyl)-imidazole-4-carboxamide (R04037, EC 3.5.4.19). Catalysed by phosphoribosyl-AMP cyclohydrolase: hisI (FY406_07350).
(4) 5-(5-Phospho-D-ribosylaminoformimino)-1-(5-phosphoribosyl)-imidazole-4-carboxamide <=> N-(5'-Phospho-D-1'-ribulosylformimino)-5-amino-1-(5''-phospho-D-ribosyl)-4-imidazolecarboxamide (R04640, EC 5.3.1.16). Catalysed by phosphoribosylformimino-5-aminoimidazole carboxamide ribotide isomerase: hisA (FY406_07340).
(5) N-(5'-Phospho-D-1'-ribulosylformimino)-5-amino-1-(5''-phospho-D-ribosyl)-4-imidazolecarboxamide => D-erythro-1-(Imidazol-4-yl)glycerol 3-phosphate. N-(5'-Phospho-D-1'-ribulosylformimino)-5-amino-1-(5''-phospho-D-ribosyl)-4-imidazolecarboxamide + L-Glutamine <=> D-erythro-1-(Imidazol-4-yl)glycerol 3-phosphate + 1-(5'-Phosphoribosyl)-5-amino-4-imidazolecarboxamide + L-Glutamate (R04558, EC 4.3.2.10). Catalysed by imidazole glycerol-phosphate synthase subunit HisF: hisF (FY406_07345); imidazole glycerol-phosphate synthase subunit HisH: hisH (FY406_07335).
(6) D-erythro-1-(Imidazol-4-yl)glycerol 3-phosphate => 3-(Imidazol-4-yl)-2-oxopropyl phosphate. D-erythro-1-(Imidazol-4-yl)glycerol 3-phosphate <=> 3-(Imidazol-4-yl)-2-oxopropyl phosphate + H2O (R03457, EC 4.2.1.19). Catalysed by imidazoleglycerol-phosphate dehydratase: hisB (FY406_07330).
(7) 3-(Imidazol-4-yl)-2-oxopropyl phosphate => L-Histidinol phosphate. L-Histidinol phosphate + 2-Oxoglutarate <=> 3-(Imidazol-4-yl)-2-oxopropyl phosphate + L-Glutamate (R03243, EC 2.6.1.9). Catalysed by histidinol-phosphate aminotransferase: FY406_07305.
(8) L-Histidinol phosphate => L-Histidinol. L-Histidinol phosphate + H2O <=> L-Histidinol + Orthophosphate (R03013, EC 3.1.3.15). Catalysed by histidinol-phosphatase (PHP family): FY406_10185.
(9) L-Histidinol => L-Histidinal. L-Histidinol + NAD+ <=> L-Histidinal + NADH + H+ (R03012, EC 1.1.1.23). Catalysed by histidinol dehydrogenase: hisD (FY406_07320).
(10) L-Histidinal => L-Histidine. L-Histidinal + H2O + NAD+ <=> L-Histidine + NADH + H+ (R01163, EC 1.1.1.23). Catalysed by histidinol dehydrogenase: hisD.

## Reaction sequence 4
(1) Chorismate => Anthranilate. Chorismate + Ammonia <=> Anthranilate + Pyruvate + H2O (R00985, EC 4.1.3.27). Catalysed by anthranilate synthase component I: trpE (FY406_05235); anthranilate synthase component II: FY406_05240. Alternatively: Chorismate + L-Glutamine <=> Anthranilate + Pyruvate + L-Glutamate (R00986, EC 4.1.3.27). Catalysed by anthranilate synthase component I: trpE; anthranilate synthase component II: FY406_05240.
(2) Anthranilate => N-(5-Phospho-D-ribosyl)anthranilate. N-(5-Phospho-D-ribosyl)anthranilate + Diphosphate <=> Anthranilate + 5-Phospho-alpha-D-ribose 1-diphosphate (R01073, EC 2.4.2.18). Catalysed by anthranilate phosphoribosyltransferase: trpD (FY406_05245).
(3) N-(5-Phospho-D-ribosyl)anthranilate <=> 1-(2-Carboxyphenylamino)-1-deoxy-D-ribulose 5-phosphate (R03509, EC 5.3.1.24). Catalysed by phosphoribosylanthranilate isomerase: FY406_05255.
(4) 1-(2-Carboxyphenylamino)-1-deoxy-D-ribulose 5-phosphate => Indoleglycerol phosphate. 1-(2-Carboxyphenylamino)-1-deoxy-D-ribulose 5-phosphate <=> Indoleglycerol phosphate + CO2 + H2O (R03508, EC 4.1.1.48). Catalysed by indole-3-glycerol phosphate synthase: trpC (FY406_05250).
(5) Indoleglycerol phosphate => L-Tryptophan. L-Serine + Indoleglycerol phosphate <=> L-Tryptophan + D-Glyceraldehyde 3-phosphate + H2O (R02722, EC 4.2.1.20). Catalysed by tryptophan synthase alpha chain: FY406_05265; tryptophan synthase beta chain: trpB (FY406_05260).

## Reaction sequence 5
(1) Glycerone phosphate <=> D-Glyceraldehyde 3-phosphate. D-Glyceraldehyde 3-phosphate <=> Glycerone phosphate (R01015, EC 5.3.1.1). Catalysed by triosephosphate isomerase (TIM): FY406_06910.
(2) D-Glyceraldehyde 3-phosphate <=> 3-Phospho-D-glyceroyl phosphate. D-Glyceraldehyde 3-phosphate + Orthophosphate + NAD+ <=> 3-Phospho-D-glyceroyl phosphate + NADH + H+ (R01061, EC 1.2.1.12). Catalysed by glyceraldehyde 3-phosphate dehydrogenase (phosphorylating): gap (FY406_01315).
(3) 3-Phospho-D-glyceroyl phosphate <=> 3-Phospho-D-glycerate. ATP + 3-Phospho-D-glycerate <=> ADP + 3-Phospho-D-glyceroyl phosphate (R01512, EC 2.7.2.3). Catalysed by phosphoglycerate kinase: FY406_01300.
(4) 3-Phospho-D-glycerate <=> 2-Phospho-D-glycerate. 2-Phospho-D-glycerate <=> 3-Phospho-D-glycerate (R01518, EC 5.4.2.11). Catalysed by 2,3-bisphosphoglycerate-dependent phosphoglycerate mutase: FY406_00775.
(5) 2-Phospho-D-glycerate <=> Phosphoenolpyruvate. 2-Phospho-D-glycerate <=> Phosphoenolpyruvate + H2O (R00658, EC 4.2.1.11). Catalysed by enolase 1/2/3: FY406_07440.
(6) Phosphoenolpyruvate => Pyruvate. ATP + Pyruvate <=> ADP + Phosphoenolpyruvate (R00200, EC 2.7.1.40). Catalysed by pyruvate kinase: pyk (FY406_09410).

## Reaction sequence 6
(1) L-Glutamate => N-Acetyl-L-glutamate. Acetyl-CoA + L-Glutamate <=> CoA + N-Acetyl-L-glutamate (R00259, EC 2.3.1.1). Catalysed by glutamate N-acetyltransferase / amino-acid N-acetyltransferase: argJ (FY406_00495).
(2) N-Acetyl-L-glutamate => N-Acetyl-L-glutamate 5-phosphate. ATP + N-Acetyl-L-glutamate <=> ADP + N-Acetyl-L-glutamate 5-phosphate (R02649, EC 2.7.2.8). Catalysed by acetylglutamate kinase: argB (FY406_00490).
(3) N-Acetyl-L-glutamate 5-phosphate => N-Acetyl-L-glutamate 5-semialdehyde. N-Acetyl-L-glutamate 5-semialdehyde + Orthophosphate + NADP+ <=> N-Acetyl-L-glutamate 5-phosphate + NADPH + H+ (R03443, EC 1.2.1.38). Catalysed by N-acetyl-gamma-glutamyl-phosphate reductase: FY406_00500.
(4) N-Acetyl-L-glutamate 5-semialdehyde => N-Acetylornithine. N-Acetylornithine + 2-Oxoglutarate <=> N-Acetyl-L-glutamate 5-semialdehyde + L-Glutamate (R02283, EC 2.6.1.11). Catalysed by acetylornithine/N-succinyldiaminopimelate aminotransferase: FY406_00485.
(5) N-Acetylornithine => L-Ornithine. N-Acetylornithine + L-Glutamate <=> L-Ornithine + N-Acetyl-L-glutamate (R02282, EC 2.3.1.35). Catalysed by glutamate N-acetyltransferase / amino-acid N-acetyltransferase: argJ.

## Reaction sequence 7
(1) 3-Phospho-D-glycerate <=> 3-Phosphonooxypyruvate. 3-Phospho-D-glycerate + NAD+ <=> 3-Phosphonooxypyruvate + NADH + H+ (R01513, EC 1.1.1.95). Catalysed by D-3-phosphoglycerate dehydrogenase / 2-oxoglutarate reductase: FY406_06250.
(2) 3-Phosphonooxypyruvate <=> O-Phospho-L-serine. O-Phospho-L-serine + 2-Oxoglutarate <=> 3-Phosphonooxypyruvate + L-Glutamate (R04173, EC 2.6.1.52). Catalysed by phosphoserine aminotransferase: serC (FY406_06240).
(3) O-Phospho-L-serine => L-Serine. O-Phospho-L-serine + H2O <=> L-Serine + Orthophosphate (R00582, EC 3.1.3.3). Catalysed by phosphoserine phosphatase: serB (FY406_07325).

## Reaction sequence 8
(1) Oxaloacetate + Acetyl-CoA => Citrate. Citrate + CoA <=> Acetyl-CoA + H2O + Oxaloacetate (R00351, EC 2.3.3.5). Catalysed by 2-methylcitrate synthase: FY406_00440.
(2) Citrate => Isocitrate. Citrate <=> cis-Aconitate + H2O (R01325, EC 4.2.1.3). Catalysed by aconitate hydratase A / 2-methylisocitrate dehydratase: acnA (FY406_00445). Then: Isocitrate <=> cis-Aconitate + H2O (R01900, EC 4.2.1.3). Catalysed by aconitate hydratase A / 2-methylisocitrate dehydratase: acnA. Alternatively: Citrate <=> Isocitrate (R01324, EC 4.2.1.3). Catalysed by aconitate hydratase A / 2-methylisocitrate dehydratase: acnA.
(3) Isocitrate => 2-Oxoglutarate. Isocitrate + NADP+ <=> Oxalosuccinate + NADPH + H+ (R01899, EC 1.1.1.42). Catalysed by isocitrate dehydrogenase: FY406_00435. Then: Oxalosuccinate <=> 2-Oxoglutarate + CO2 (R00268, EC 1.1.1.42). Catalysed by isocitrate dehydrogenase: FY406_00435. Alternatively: Isocitrate + NADP+ <=> 2-Oxoglutarate + CO2 + NADPH + H+ (R00267, EC 1.1.1.42). Catalysed by isocitrate dehydrogenase: FY406_00435.

## Reaction sequence 9
(1) L-Glutamate => L-Glutamyl 5-phosphate. ATP + L-Glutamate <=> ADP + L-Glutamyl 5-phosphate (R00239, EC 2.7.2.11). Catalysed by glutamate 5-kinase: proB (FY406_05500).
(2) L-Glutamyl 5-phosphate => L-Glutamate 5-semialdehyde. L-Glutamate 5-semialdehyde + Orthophosphate + NADP+ <=> L-Glutamyl 5-phosphate + NADPH + H+ (R03313, EC 1.2.1.41). Catalysed by glutamate-5-semialdehyde dehydrogenase: FY406_05505.
(3) L-Glutamate 5-semialdehyde => (S)-1-Pyrroline-5-carboxylate. L-Glutamate 5-semialdehyde <=> (S)-1-Pyrroline-5-carboxylate + H2O (R03314). Non-enzymatic.
(4) (S)-1-Pyrroline-5-carboxylate => L-Proline. L-Proline + NADP+ <=> (S)-1-Pyrroline-5-carboxylate + NADPH + H+ (R01251, EC 1.5.1.2). Catalysed by pyrroline-5-carboxylate reductase: FY406_04190.

## Reaction sequence 10
(1) Carbamoyl phosphate + L-Ornithine => L-Citrulline. Carbamoyl phosphate + L-Ornithine <=> Orthophosphate + L-Citrulline (R01398, EC 2.1.3.3). Catalysed by ornithine carbamoyltransferase: argF (FY406_00920), argF (FY406_02375).
(2) L-Citrulline + L-Aspartate => N-(L-Arginino)succinate. ATP + L-Citrulline + L-Aspartate <=> AMP + Diphosphate + N-(L-Arginino)succinate (R01954, EC 6.3.4.5). Catalysed by argininosuccinate synthase: FY406_01510.
(3) N-(L-Arginino)succinate => L-Arginine + Fumarate. N-(L-Arginino)succinate <=> Fumarate + L-Arginine (R01086, EC 4.3.2.1). Catalysed by argininosuccinate lyase: argH (FY406_01505).

## Reaction sequence 11
(1) L-Serine => O-Acetyl-L-serine. L-Serine + Acetyl-CoA <=> O-Acetyl-L-serine + CoA (R00586, EC 2.3.1.30). Catalysed by serine O-acetyltransferase: cysE (FY406_03565).
(2) O-Acetyl-L-serine + Hydrogen sulfide => L-Cysteine. O-Acetyl-L-serine + Hydrogen sulfide <=> L-Cysteine + Acetate (R00897, EC 2.5.1.47). Catalysed by cysteine synthase: cysK (FY406_05690).

## Reaction sequence 12 (genes listed for only part of it)
(1) L-Aspartate => 4-Phospho-L-aspartate. Reaction R00480 (FY406_05795), as in step 1 of reaction sequence 2.
(2) 4-Phospho-L-aspartate => L-Aspartate 4-semialdehyde. Reaction R02291 (FY406_08870), as in step 2 of reaction sequence 2.
(3) L-Aspartate 4-semialdehyde => (2S,4S)-4-Hydroxy-2,3,4,5-tetrahydrodipicolinate. L-Aspartate 4-semialdehyde + Pyruvate <=> (2S,4S)-4-Hydroxy-2,3,4,5-tetrahydrodipicolinate + H2O (R10147, EC 4.3.3.7). Catalysed by 4-hydroxy-tetrahydrodipicolinate synthase: FY406_02020, dapA (FY406_06945), dapA (FY406_08865).
(4) (2S,4S)-4-Hydroxy-2,3,4,5-tetrahydrodipicolinate => 2,3,4,5-Tetrahydrodipicolinate. 2,3,4,5-Tetrahydrodipicolinate + NAD+ + H2O <=> (2S,4S)-4-Hydroxy-2,3,4,5-tetrahydrodipicolinate + NADH + H+ (R04198, EC 1.17.1.8). Catalysed by 4-hydroxy-tetrahydrodipicolinate reductase: FY406_08170. Alternatively: 2,3,4,5-Tetrahydrodipicolinate + NADP+ + H2O <=> (2S,4S)-4-Hydroxy-2,3,4,5-tetrahydrodipicolinate + NADPH + H+ (R04199, EC 1.17.1.8). Catalysed by 4-hydroxy-tetrahydrodipicolinate reductase: FY406_08170.
(5) 2,3,4,5-Tetrahydrodipicolinate => N-Succinyl-2-L-amino-6-oxoheptanedioate. Succinyl-CoA + 2,3,4,5-Tetrahydrodipicolinate + H2O <=> CoA + N-Succinyl-2-L-amino-6-oxoheptanedioate (R04365, EC 2.3.1.117). Catalysed by 2,3,4,5-tetrahydropyridine-2,6-dicarboxylate N-succinyltransferase: dapD (FY406_01585).
(6) N-Succinyl-2-L-amino-6-oxoheptanedioate => N-Succinyl-LL-2,6-diaminoheptanedioate. N-Succinyl-LL-2,6-diaminoheptanedioate + 2-Oxoglutarate <=> N-Succinyl-2-L-amino-6-oxoheptanedioate + L-Glutamate (R04475, EC 2.6.1.17). Catalysed by acetylornithine/N-succinyldiaminopimelate aminotransferase: FY406_00485.
(7) N-Succinyl-LL-2,6-diaminoheptanedioate => LL-2,6-Diaminoheptanedioate. N-Succinyl-LL-2,6-diaminoheptanedioate + H2O <=> Succinate + LL-2,6-Diaminoheptanedioate (R02734, EC 3.5.1.18). Catalysed by succinyl-diaminopimelate desuccinylase: FY406_04380.
(8) LL-2,6-Diaminoheptanedioate => meso-2,6-Diaminoheptanedioate. Reaction R02735. No gene is listed for this step.
(9) meso-2,6-Diaminoheptanedioate => L-Lysine. meso-2,6-Diaminoheptanedioate <=> L-Lysine + CO2 (R00451, EC 4.1.1.20). Catalysed by diaminopimelate decarboxylase: FY406_05925.

## Reaction sequence 13 (genes listed for only part of it)
(1) L-Aspartate => 4-Phospho-L-aspartate. Reaction R00480 (FY406_05795), as in step 1 of reaction sequence 2.
(2) 4-Phospho-L-aspartate => L-Aspartate 4-semialdehyde. Reaction R02291 (FY406_08870), as in step 2 of reaction sequence 2.
(3) L-Aspartate 4-semialdehyde => (2S,4S)-4-Hydroxy-2,3,4,5-tetrahydrodipicolinate. Reaction R10147 (FY406_02020, dapA), as in step 3 of reaction sequence 12.
(4) (2S,4S)-4-Hydroxy-2,3,4,5-tetrahydrodipicolinate => 2,3,4,5-Tetrahydrodipicolinate. Reaction R04198 (FY406_08170), as in step 4 of reaction sequence 12. Alternatively: Reaction R04199 (FY406_08170), as in step 4 of reaction sequence 12.
(5) 2,3,4,5-Tetrahydrodipicolinate => N-Acetyl-L-2-amino-6-oxopimelate. Reaction R04364. No gene is listed for this step.
(6) N-Acetyl-L-2-amino-6-oxopimelate => N6-Acetyl-LL-2,6-diaminoheptanedioate. N6-Acetyl-LL-2,6-diaminoheptanedioate + 2-Oxoglutarate <=> N-Acetyl-L-2-amino-6-oxopimelate + L-Glutamate (R04467, EC 2.6.1.-). Catalysed by aminotransferase: FY406_03015.
(7) N6-Acetyl-LL-2,6-diaminoheptanedioate => LL-2,6-Diaminoheptanedioate. N6-Acetyl-LL-2,6-diaminoheptanedioate + H2O <=> Acetate + LL-2,6-Diaminoheptanedioate (R02733, EC 3.5.1.47). Catalysed by N-acetyldiaminopimelate deacetylase: FY406_01580.
(8) LL-2,6-Diaminoheptanedioate => meso-2,6-Diaminoheptanedioate. Reaction R02735. No gene is listed for this step.
(9) meso-2,6-Diaminoheptanedioate => L-Lysine. Reaction R00451 (FY406_05925), as in step 9 of reaction sequence 12.

## Reaction sequence 14 (genes listed for only part of it)
(1) Phosphoenolpyruvate + D-Erythrose 4-phosphate => 2-Dehydro-3-deoxy-D-arabino-heptonate 7-phosphate. Phosphoenolpyruvate + D-Erythrose 4-phosphate + H2O <=> 2-Dehydro-3-deoxy-D-arabino-heptonate 7-phosphate + Orthophosphate (R01826, EC 2.5.1.54). Catalysed by 3-deoxy-7-phosphoheptulonate synthase: FY406_04710, FY406_04715.
(2) 2-Dehydro-3-deoxy-D-arabino-heptonate 7-phosphate => 3-Dehydroquinate. 2-Dehydro-3-deoxy-D-arabino-heptonate 7-phosphate <=> 3-Dehydroquinate + Orthophosphate (R03083, EC 4.2.3.4). Catalysed by 3-dehydroquinate synthase: FY406_07515.
(3) 3-Dehydroquinate => 3-Dehydroshikimate. 3-Dehydroquinate <=> 3-Dehydroshikimate + H2O (R03084, EC 4.2.1.10). Catalysed by 3-dehydroquinate dehydratase I: FY406_07505.
(4) 3-Dehydroshikimate => Shikimate. Reaction R02413. No gene is listed for this step.
(5) Shikimate => Shikimate 3-phosphate. ATP + Shikimate <=> ADP + Shikimate 3-phosphate (R02412, EC 2.7.1.71). Catalysed by shikimate kinase: FY406_07575.
(6) Shikimate 3-phosphate => 5-O-(1-Carboxyvinyl)-3-phosphoshikimate. Phosphoenolpyruvate + Shikimate 3-phosphate <=> Orthophosphate + 5-O-(1-Carboxyvinyl)-3-phosphoshikimate (R03460, EC 2.5.1.19). Catalysed by 3-phosphoshikimate 1-carboxyvinyltransferase: aroA (FY406_07580).
(7) 5-O-(1-Carboxyvinyl)-3-phosphoshikimate => Chorismate. 5-O-(1-Carboxyvinyl)-3-phosphoshikimate <=> Chorismate + Orthophosphate (R01714, EC 4.2.3.5). Catalysed by chorismate synthase: aroC (FY406_07520).

## Reaction sequence 15 (genes listed for only part of it)
(1) D-Fructose 6-phosphate + D-Glyceraldehyde 3-phosphate <=> D-Erythrose 4-phosphate + D-Xylulose 5-phosphate (R01067, EC 2.2.1.1). Catalysed by transketolase: tkt (FY406_01770).
(2) D-Erythrose 4-phosphate + D-Fructose 6-phosphate <=> Sedoheptulose 7-phosphate + D-Glyceraldehyde 3-phosphate. Reaction R08575. No gene is listed for this step.
(3) Sedoheptulose 7-phosphate + D-Glyceraldehyde 3-phosphate <=> D-Ribose 5-phosphate + D-Xylulose 5-phosphate (R01641, EC 2.2.1.1). Catalysed by transketolase: tkt.
(4) D-Xylulose 5-phosphate <=> D-Ribulose 5-phosphate. D-Ribulose 5-phosphate <=> D-Xylulose 5-phosphate (R01529, EC 5.1.3.1). Catalysed by ribulose-phosphate 3-epimerase: FY406_01145, FY406_01365.
(5) D-Ribulose 5-phosphate <=> D-Ribose 5-phosphate. D-Ribose 5-phosphate <=> D-Ribulose 5-phosphate (R01056, EC 5.3.1.6). Catalysed by ribose 5-phosphate isomerase A: rpiA (FY406_09665); ribose 5-phosphate isomerase B: rpiB (FY406_01140).

## Reaction sequence 16
(1) Chorismate <=> Prephenate (R01715, EC 5.4.99.5). Catalysed by chorismate mutase: FY406_07250.
(2) Prephenate => Phenylpyruvate. Prephenate <=> Phenylpyruvate + H2O + CO2 (R01373, EC 4.2.1.51). Catalysed by prephenate dehydratase: pheA (FY406_07585).
(3) Phenylpyruvate => L-Phenylalanine. L-Phenylalanine + 2-Oxoglutarate <=> Phenylpyruvate + L-Glutamate (R00694, EC 2.6.1.9). Catalysed by histidinol-phosphate aminotransferase: FY406_07305.

## Reaction sequence 17
(1) Chorismate => Prephenate. Reaction R01715 (FY406_07250), as in step 1 of reaction sequence 16.
(2) Prephenate => 3-(4-Hydroxyphenyl)pyruvate. Prephenate + NAD+ <=> 3-(4-Hydroxyphenyl)pyruvate + CO2 + NADH + H+ (R01728, EC 1.3.1.12). Catalysed by prephenate dehydrogenase: FY406_07525.
(3) 3-(4-Hydroxyphenyl)pyruvate => L-Tyrosine. L-Tyrosine + 2-Oxoglutarate <=> 3-(4-Hydroxyphenyl)pyruvate + L-Glutamate (R00734, EC 2.6.1.9). Catalysed by histidinol-phosphate aminotransferase: FY406_07305.

## Reaction sequence 18 (genes listed for only part of it)
(1) Pyruvate => (R)-2-Methylmalate. Reaction R07399. No gene is listed for this step.
(2) (R)-2-Methylmalate => 2-Methylmaleate. (R)-2-Methylmalate <=> 2-Methylmaleate + H2O (R03896, EC 4.2.1.35). Catalysed by 3-isopropylmalate/(R)-2-methylmalate dehydratase large subunit: leuC (FY406_00365); 3-isopropylmalate/(R)-2-methylmalate dehydratase small subunit: leuD (FY406_00360).
(3) 2-Methylmaleate => D-erythro-3-Methylmalate. 2-Methylmaleate + H2O <=> D-erythro-3-Methylmalate (R03898, EC 4.2.1.35). Catalysed by 3-isopropylmalate/(R)-2-methylmalate dehydratase large subunit: leuC; 3-isopropylmalate/(R)-2-methylmalate dehydratase small subunit: leuD.
(4) D-erythro-3-Methylmalate => 2-Oxobutanoate. 2-Oxobutanoate + CO2 + NADH + H+ <=> D-erythro-3-Methylmalate + NAD+ (R00994, EC 1.1.1.85). Catalysed by 3-isopropylmalate dehydrogenase: leuB (FY406_00375).

## Reaction sequence 19 (genes listed for only part of it)
(1) L-Methionine => S-Adenosyl-L-methionine. Orthophosphate + Diphosphate + S-Adenosyl-L-methionine <=> ATP + L-Methionine + H2O (R00177, EC 2.5.1.6). Catalysed by S-adenosylmethionine synthetase: FY406_00290.
(2) S-Adenosyl-L-methionine => S-Adenosyl-L-homocysteine. Reaction R10404. No gene is listed for this step.
(3) S-Adenosyl-L-homocysteine => S-Ribosyl-L-homocysteine. S-Adenosyl-L-homocysteine + H2O <=> S-Ribosyl-L-homocysteine + Adenine (R00194, EC 3.2.2.9). Catalysed by adenosylhomocysteine nucleosidase: FY406_06350.
(4) S-Ribosyl-L-homocysteine => L-Homocysteine. S-Ribosyl-L-homocysteine <=> (S)-4,5-Dihydroxypentane-2,3-dione + L-Homocysteine (R01291, EC 4.4.1.21). Catalysed by S-ribosylhomocysteine lyase: FY406_05620.
(5) L-Homocysteine => L-Cystathionine. Reaction R10305. No gene is listed for this step.
(6) L-Cystathionine => L-Cysteine. Reaction R01001. No gene is listed for this step.

## Reaction sequence 20 (genes listed for only part of it)
(1) D-Ribulose 5-phosphate + Formaldehyde <=> D-arabino-Hex-3-ulose 6-phosphate. Reaction R05338. No gene is listed for this step.
(2) D-arabino-Hex-3-ulose 6-phosphate <=> D-Fructose 6-phosphate. Reaction R05339. No gene is listed for this step.
(3) D-Fructose 6-phosphate <=> D-Fructose 1,6-bisphosphate. ATP + D-Fructose 6-phosphate <=> ADP + D-Fructose 1,6-bisphosphate (R00756, EC 2.7.1.11). Catalysed by 6-phosphofructokinase 1: pfkA (FY406_09415).
(4) D-Fructose 1,6-bisphosphate <=> D-Glyceraldehyde 3-phosphate. D-Fructose 1,6-bisphosphate <=> Glycerone phosphate + D-Glyceraldehyde 3-phosphate (R01068, EC 4.1.2.13). Catalysed by fructose-bisphosphate aldolase, class II: FY406_03820, FY406_05140, FY406_07380.

## Further reactions
- L-Threonine => 2-Oxobutanoate. L-Threonine <=> 2-Oxobutanoate + Ammonia (R00996, EC 4.3.1.19). Catalysed by threonine dehydratase: ilvA (FY406_03860).
- O-Phospho-L-homoserine => L-Threonine. O-Phospho-L-homoserine + H2O <=> L-Threonine + Orthophosphate (R01466, EC 4.2.3.1). Catalysed by threonine synthase: FY406_03205.
- L-Arogenate => L-Phenylalanine. L-Arogenate <=> L-Phenylalanine + H2O + CO2 (R00691, EC 4.2.1.51). Catalysed by prephenate dehydratase: pheA.
- D-Ribose 5-phosphate => 5-Phospho-alpha-D-ribose 1-diphosphate. ATP + D-Ribose 5-phosphate <=> AMP + 5-Phospho-alpha-D-ribose 1-diphosphate (R01049, EC 2.7.6.1). Catalysed by ribose-phosphate pyrophosphokinase: FY406_03010, FY406_08675.
- 3-Methyl-2-oxobutanoic acid => alpha-Isopropylmalate. alpha-Isopropylmalate + CoA <=> Acetyl-CoA + 3-Methyl-2-oxobutanoic acid + H2O (R01213, EC 2.3.3.13). Catalysed by 2-isopropylmalate synthase: FY406_00380.
- alpha-Isopropylmalate => (2R,3S)-3-Isopropylmalate. (2R,3S)-3-Isopropylmalate <=> alpha-Isopropylmalate (R10170, EC 4.2.1.33). Catalysed by 3-isopropylmalate/(R)-2-methylmalate dehydratase large subunit: leuC; 3-isopropylmalate/(R)-2-methylmalate dehydratase small subunit: leuD.
- (2R,3S)-3-Isopropylmalate => 4-Methyl-2-oxopentanoate. (2R,3S)-3-Isopropylmalate + NAD+ <=> 4-Methyl-2-oxopentanoate + CO2 + NADH + H+ (R10052, EC 1.1.1.85). Catalysed by 3-isopropylmalate dehydrogenase: leuB.
- L-Glutamate => L-Glutamine. ATP + L-Glutamate + Ammonia <=> ADP + Orthophosphate + L-Glutamine (R00253, EC 6.3.1.2). Catalysed by glutamine synthetase: glnA (FY406_01285).
- L-Glutamine => L-Glutamate. 2 L-Glutamate + NADP+ <=> L-Glutamine + 2-Oxoglutarate + NADPH + H+ (R00114, EC 1.4.1.13). Catalysed by glutamate synthase (NADPH) large chain: gltB (FY406_01280); glutamate synthase (NADPH) small chain: FY406_01275.
- Glycine <=> L-Serine. 5,10-Methylenetetrahydrofolate + Glycine + H2O <=> Tetrahydrofolate + L-Serine (R00945, EC 2.1.2.1). Catalysed by glycine hydroxymethyltransferase: FY406_08950.
- L-Serine => Pyruvate. L-Serine <=> Pyruvate + Ammonia (R00220, EC 4.3.1.19). Catalysed by threonine dehydratase: ilvA.
- 2-Oxoglutarate <=> L-Glutamate. L-Alanine + 2-Oxoglutarate <=> Pyruvate + L-Glutamate (R00258, EC 2.6.1.2). Catalysed by alanine-synthesizing transaminase: FY406_04760.
- (S)-1-Pyrroline-5-carboxylate => L-Proline. L-Proline + NAD+ <=> (S)-1-Pyrroline-5-carboxylate + NADH + H+ (R01248, EC 1.5.1.2). Catalysed by pyrroline-5-carboxylate reductase: FY406_04190.
- O-Phospho-L-serine => L-Cysteine. O-Phospho-L-serine + Hydrogen sulfide <=> L-Cysteine + Orthophosphate (R07274, EC 2.5.1.47). Catalysed by cysteine synthase: cysK.
- L-Histidinol => L-Histidine. L-Histidinol + 2 NAD+ + H2O <=> L-Histidine + 2 NADH + 2 H+ (R01158, EC 1.1.1.23). Catalysed by histidinol dehydrogenase: hisD.
- L-Leucine <=> 4-Methyl-2-oxopentanoate. L-Leucine + 2-Oxoglutarate <=> 4-Methyl-2-oxopentanoate + L-Glutamate (R01090, EC 2.6.1.42). Catalysed by branched-chain amino acid aminotransferase: FY406_09495.

This pathway is Biosynthesis of amino acids - Streptococcus ratti.
KEGG pathway srat01230
Class: Pathway map

This map presents a modular architecture of the biosynthesis pathways of twenty amino acids, which may be viewed as consisting of the core part and its extensions. The core part is the KEGG module for conversion of three-carbon compounds from glyceraldehyde-3P to pyruvate, together with the pathways around serine and glycine. This KEGG module is the most conserved one in the KEGG MODULE database and is found in almost all the completely sequenced genomes. The extensions are the pathways containing the reaction modules RM001, RM033, RM032, and RM002 for biosynthesis of branched-chain amino acids (left) and basic amino acids (bottom), and the pathways for biosynthesis of histidine and aromatic amino acids (top right). It is interesting to note that the so-called essential amino acids that cannot be synthesized in human and other organisms generally appear in these extensions. Furthermore, the bottom extension of basic amino acids appears to be most divergent containing multiple pathways for lysine biosynthesis and multiple gene sets for arginine biosynthesis.

## Modules complete in this genome
- Valine/isoleucine biosynthesis, pyruvate => valine / 2-oxobutanoate => isoleucine (M00019)
- Serine biosynthesis, glycerate-3P => serine (M00020)
- Cysteine biosynthesis, serine => cysteine (M00021)
- Tryptophan biosynthesis, chorismate => tryptophan (M00023)
- Histidine biosynthesis, PRPP => histidine (M00026)
- Ornithine biosynthesis, glutamate => ornithine (M00028)
- Citrate cycle, first carbon oxidation, oxaloacetate => 2-oxoglutarate (M00010)
- Glycolysis, core module involving three-carbon compounds (M00002)
- PRPP biosynthesis, ribose-5P => PRPP (M00005)
- Proline biosynthesis, glutamate => proline (M00015)
- Methionine biosynthesis, aspartate => homoserine => methionine (M00017)
- Threonine biosynthesis, aspartate => homoserine => threonine (M00018)
- Isoleucine biosynthesis, threonine => 2-oxobutanoate => isoleucine (M00570)
- Leucine biosynthesis, 2-oxoisovalerate => 2-oxoisocaproate (M00432)
- Arginine biosynthesis, ornithine => arginine (M00844)
